2702.459 (emmamglass/bacterialvaginosis_interactions): Selenocompound metabolism
Organism: Gardnerella vaginalis
4 reactions and 6 genes.
The model file names no subsystems; reactions are grouped by the subsystem or pathway that their identifiers have in BiGG, VMH, KEGG or MetaCyc, so a group may be only a fragment of its pathway.
Gene identifiers with a prefix, such as mcb:Mycch_2458, appear to be sequence matches in KEGG and can belong to other species.

reaction | equation | compartment | EC | gene rule | PMID
rxn32752_c: Hydrogen selenide:NADP+ oxidoreductase | Selenite + 3 NADPH + 4 H+ <=> Selenide + 3 H2O + 3 NADP | cytosol | 1.8.1.-, 1.8.1.9 | mcb:Mycch_2458 or gvg:HMPREF0421_20118 | -
rxn16213_c: methaneselenol:NADP+ oxidoreductase | Methylselenic acid + 2 NADPH + 3 H+ <=> Methaneselenol + 2 H2O + 2 NADP | cytosol | 1.8.1.9 | mcb:Mycch_2458 or gvg:HMPREF0421_20118 | -
rxn16206_c: 5-methyltetrahydropteroyltri-L-glutamate:L-selenohomocysteine Se-methyltransferase | 5-Methyltetrahydropteroyltri-L-glutamate + Selenohomocysteine <=> Tetrahydropteroyltri-L-glutamate + Selenomethionine | cytosol | 2.1.1.13, 2.1.1.14 | daa:AKL17_2636 | -
rxn23129_c: ATP:selenate adenylyltransferase | Selenate + ATP <=> PPi + Adenylylselenate | cytosol | 2.7.7.4 | gak:X907_0578 or rpd:RPD_1153 or bgz:XH91_06245 | -